One subsystem of KBase model GCF_000017805.1, a genome-scale metabolic model of Roseiflexus castenholzii DSM 13941: 32 reactions and 48 genes.
The model file names no subsystems; reactions are grouped by the subsystem or pathway that their identifiers have in BiGG, VMH, KEGG or MetaCyc, so a group may be only a fragment of its pathway.

1. Cob(1)alamin transport via ABC system, EC 3.6.3.33
   H2O [cytosol] + ATP [cytosol] + Cbl [extracellular space] -> ADP [cytosol] + Phosphate [cytosol] + H+ [cytosol] + Cbl [cytosol]
   Genes: RCAS_RS11605 and RCAS_RS11620 and RCAS_RS11615

2. D-glucosamine transport via PEP:Pyr PTS
   Phosphoenolpyruvate [cytosol] + GLUM [extracellular space] <-> Pyruvate [cytosol] + D-Glucosamine phosphate [cytosol]
   Genes: RCAS_RS21350

3. D-fructose transport via PEP:Pyr PTS
   Phosphoenolpyruvate [cytosol] + D-Fructose [extracellular space] <-> Pyruvate [cytosol] + D-fructose-1-phosphate [cytosol]
   Genes: RCAS_RS21350

4. mannitol transport via PEP:Pyr PTS
   Phosphoenolpyruvate [cytosol] + D-Mannitol [extracellular space] <-> Pyruvate [cytosol] + D-mannitol-1-phosphate [cytosol]
   Genes: RCAS_RS21350

5. maltose transport via PEP:Pyr PTS
   Phosphoenolpyruvate [cytosol] + Maltose [extracellular space] <-> Pyruvate [cytosol] + maltose-6-phosphate [cytosol]
   Genes: RCAS_RS21350

6. sucrose transport via PEP:Pyr PTS
   Phosphoenolpyruvate [cytosol] + Sucrose [extracellular space] <-> Pyruvate [cytosol] + 6-Phosphosucrose [cytosol]
   Genes: RCAS_RS21350

7. Galactitol transport via PEP:Pyr PTS
   Phosphoenolpyruvate [cytosol] + Dulcose [extracellular space] <-> Pyruvate [cytosol] + Galactitol 1-phosphate [cytosol]
   Genes: RCAS_RS21350

8. N-Acetyl-D-glucosamine transport via PEP:Pyr PTS
   Phosphoenolpyruvate [cytosol] + N-Acetyl-D-glucosamine [extracellular space] <-> Pyruvate [cytosol] + N-Acetyl-D-glucosamine 6-phosphate [cytosol]
   Genes: RCAS_RS21350

9. arbutin transport via PEP:Pyr PTS
   Phosphoenolpyruvate [cytosol] + Ursin [extracellular space] <-> Pyruvate [cytosol] + Arbutin-6P [cytosol]
   Genes: RCAS_RS21350

10. D-sorbitol transport via PEP:Pyr PTS
   Phosphoenolpyruvate [cytosol] + Sorbitol [extracellular space] <-> Pyruvate [cytosol] + Sorbitol 6-phosphate [cytosol]
   Genes: RCAS_RS21350

11. D-mannose transport via PEP:Pyr PTS
   Phosphoenolpyruvate [cytosol] + D-Mannose [extracellular space] <-> Pyruvate [cytosol] + D-mannose-6-phosphate [cytosol]
   Genes: RCAS_RS21350

12. D-glucose transport via PEP:Pyr PTS
   D-Glucose [extracellular space] + Phosphoenolpyruvate [cytosol] <-> Pyruvate [cytosol] + D-glucose-6-phosphate [cytosol]
   Genes: RCAS_RS21350

13. trehalose transport via PEP:Pyr PTS
   Phosphoenolpyruvate [cytosol] + TRHL [extracellular space] <-> Pyruvate [cytosol] + Trehalose 6-phosphate [cytosol]
   Genes: RCAS_RS21350

14. ATP phosphohydrolase (glycerol-3-phosphate-importing), EC 3.6.3.20, 7.6.2.j
   H2O [cytosol] + ATP [cytosol] + Glycerol-3-phosphate [extracellular space] -> ADP [cytosol] + Phosphate [cytosol] + H+ [cytosol] + Glycerol-3-phosphate [cytosol]
   Genes: RCAS_RS00605 or RCAS_RS00610 or RCAS_RS00615

15. nonpolar-amino-acid-transporting ATPase, EC 3.6.3.22
   H2O [cytosol] + ATP [cytosol] + L-Leucine [extracellular space] -> ADP [cytosol] + Phosphate [cytosol] + H+ [cytosol] + L-Leucine [cytosol]
   Genes: (RCAS_RS02795 and RCAS_RS09730 and RCAS_RS18085 and RCAS_RS11850) or RCAS_RS09710 or (RCAS_RS02805 and RCAS_RS11865 and RCAS_RS09720) or (RCAS_RS09725 and RCAS_RS18090 and RCAS_RS02820 and RCAS_RS11855) or (RCAS_RS09715 and RCAS_RS02810 and RCAS_RS11870 and RCAS_RS18095)

16. choline transport via ABC system
   H2O [cytosol] + ATP [cytosol] + Choline [extracellular space] -> ADP [cytosol] + Phosphate [cytosol] + H+ [cytosol] + Choline [cytosol]
   Genes: RCAS_RS13035 and RCAS_RS13050

17. spermidine transport via ABC system, EC 3.6.3.31
   H2O [cytosol] + ATP [cytosol] + Spermidine [extracellular space] -> ADP [cytosol] + Phosphate [cytosol] + H+ [cytosol] + Spermidine [cytosol]
   Genes: RCAS_RS14645 and RCAS_RS14640 and RCAS_RS14650 and RCAS_RS14635

18. putrescine transport via ABC system, EC 3.6.3.31
   H2O [cytosol] + ATP [cytosol] + Putrescine [extracellular space] -> ADP [cytosol] + Phosphate [cytosol] + H+ [cytosol] + Putrescine [cytosol]
   Genes: RCAS_RS14635 and RCAS_RS14640 and RCAS_RS14650 and RCAS_RS14645

19. 3-phenylpropionate transport via proton symport, reversible
   H+ [extracellular space] + Phenylpropanoate [extracellular space] <-> H+ [cytosol] + Phenylpropanoate [cytosol]
   Genes: RCAS_RS02715

20. L-arabinose transport via ABC system
   H2O [cytosol] + ATP [cytosol] + L-Arabinose [extracellular space] -> ADP [cytosol] + Phosphate [cytosol] + H+ [cytosol] + L-Arabinose [cytosol]
   Genes: RCAS_RS02470 or RCAS_RS06535

21. ATP phosphohydrolase (disaccharide-importing), EC 3.6.3.18
   H2O [cytosol] + ATP [cytosol] + Amylotriose [extracellular space] -> ADP [cytosol] + Phosphate [cytosol] + H+ [cytosol] + Amylotriose [cytosol]
   Genes: RCAS_RS10895 and RCAS_RS18710 and RCAS_RS06535 and RCAS_RS02475 and RCAS_RS22940

22. Maltose-ABC transport, EC 3.6.3.18, 3.6.3.19, 3.A.1.1.-
   H2O [cytosol] + ATP [cytosol] + Maltose [extracellular space] -> ADP [cytosol] + Phosphate [cytosol] + H+ [cytosol] + Maltose [cytosol]
   Genes: RCAS_RS06535 or RCAS_RS02470 or RCAS_RS06535 or (RCAS_RS10895 and RCAS_RS18710 and RCAS_RS22940 and RCAS_RS02475)

23. Glycine betaine transport via ABC system, EC 3.A.1.12.-
   H2O [cytosol] + ATP [cytosol] + BET [extracellular space] -> ADP [cytosol] + Phosphate [cytosol] + H+ [cytosol] + BET [cytosol]
   Genes: RCAS_RS13045 or (RCAS_RS05230 and RCAS_RS13040)

24. nonpolar-amino-acid-transporting ATPase, EC 3.6.3.22
   H2O [cytosol] + ATP [cytosol] + L-Proline [extracellular space] -> ADP [cytosol] + Phosphate [cytosol] + H+ [cytosol] + L-Proline [cytosol]
   Genes: RCAS_RS13045 or (RCAS_RS05230 and RCAS_RS13040)

25. Carnitine-ABC transport
   H2O [cytosol] + ATP [cytosol] + Carnitine [extracellular space] -> ADP [cytosol] + Phosphate [cytosol] + H+ [cytosol] + Carnitine [cytosol]
   Genes: RCAS_RS13035 and RCAS_RS13050

26. monosaccharide-transporting ATPase, EC 3.6.3.17
   H2O [cytosol] + ATP [cytosol] + D-Ribose [extracellular space] -> ADP [cytosol] + Phosphate [cytosol] + H+ [cytosol] + D-Ribose [cytosol]
   Genes: RCAS_RS13745 and RCAS_RS10875 and RCAS_RS13750 and RCAS_RS13755 and RCAS_RS10870

27. maltohexaose transport via ABC system
   H2O [cytosol] + ATP [cytosol] + Maltohexaose [extracellular space] -> ADP [cytosol] + Phosphate [cytosol] + H+ [cytosol] + Maltohexaose [cytosol]
   Genes: RCAS_RS02475 or RCAS_RS06535 or (RCAS_RS10895 and RCAS_RS18710 and RCAS_RS22940)

28. nonpolar-amino-acid-transporting ATPase, EC 3.6.3.22
   H2O [cytosol] + ATP [cytosol] + L-Isoleucine [extracellular space] -> ADP [cytosol] + Phosphate [cytosol] + H+ [cytosol] + L-Isoleucine [cytosol]
   Genes: (RCAS_RS02795 and RCAS_RS09730 and RCAS_RS18085 and RCAS_RS11850) or RCAS_RS09710 or (RCAS_RS02805 and RCAS_RS11865 and RCAS_RS09720) or (RCAS_RS18090 and RCAS_RS09725 and RCAS_RS02820 and RCAS_RS11855) or (RCAS_RS11870 and RCAS_RS02810 and RCAS_RS09715 and RCAS_RS18095)

29. ATP phosphohydrolase (polar-amino-acid-importing), EC 3.6.3.21, 7.4.2.1
   H2O [cytosol] + ATP [cytosol] + L-Glutamine [extracellular space] -> ADP [cytosol] + Phosphate [cytosol] + L-Glutamine [cytosol] + H+ [cytosol]
   Genes: RCAS_RS11225 and RCAS_RS16925 and RCAS_RS11220

30. nonpolar-amino-acid-transporting ATPase, EC 3.6.3.22
   H2O [cytosol] + ATP [cytosol] + L-Valine [extracellular space] -> ADP [cytosol] + Phosphate [cytosol] + H+ [cytosol] + L-Valine [cytosol]
   Genes: (RCAS_RS02795 and RCAS_RS09730 and RCAS_RS18085 and RCAS_RS11850) or RCAS_RS09710 or (RCAS_RS02805 and RCAS_RS11865 and RCAS_RS09720) or (RCAS_RS18090 and RCAS_RS09725 and RCAS_RS02820 and RCAS_RS11855) or (RCAS_RS09715 and RCAS_RS02810 and RCAS_RS11870 and RCAS_RS18095)

31. thiamine transport via ABC system, EC 7.6.2.p
   H2O [cytosol] + ATP [cytosol] + Thiamin [extracellular space] -> ADP [cytosol] + Phosphate [cytosol] + H+ [cytosol] + Thiamin [cytosol]
   Genes: RCAS_RS06300

32. D-Glucose-ABC transport, EC 7.5.2.-
   H2O [cytosol] + ATP [cytosol] + D-Glucose [extracellular space] -> ADP [cytosol] + Phosphate [cytosol] + D-Glucose [cytosol] + H+ [cytosol]
   Genes: RCAS_RS02470 or RCAS_RS06535

Subsystem: Transport, Inner Membrane